SRR9275163.asm1 (Gibbons-Lab/2021_microbiome_course_data): Glycine, serine and threonine metabolism
Organism: an organism or community that the file does not name
8 reactions and 8 genes.
The model file names no subsystems; reactions are grouped by the subsystem or pathway that their identifiers have in BiGG, VMH, KEGG or MetaCyc, so a group may be only a fragment of its pathway.

1. ALAS
   Glycine + H+ + Succinyl-CoA <=> 5-Amino-4-oxopentanoate + CO2 + CoA  (cytosol)

2. CHOLD3
   Choline + NADP+ => Betaine aldehyde + H+ + NADPH  (cytosol)
   Genes: k141_20_26 or k141_23_44

3. DABAAT, EC 2.6.1.76
   L-2,4-Diaminobutanoate + 2-Oxoglutarate + H+ => L-Aspartate 4-semialdehyde + L-Glutamate  (cytosol)
   Genes: k141_21_4

4. Glycine-cleavage complex (GCCa), EC 1.4.4.2
   Glycine + H+ + Lipoylprotein S2X => S Aminomethyldihydrolipoylprotein CH6NS2X + CO2  (cytosol)
   Genes: k141_13_19 or (k141_13_19 and k141_23_94)

5. 2-Oxobutanoate dehydrogenase, cytosolic (OBDHc)
   2-Oxobutanoate + CoA + NAD+ => CO2 + NADH + Propanoyl-CoA  (cytosol)
   Genes: k141_23_94 or k141_56_7

6. SERDA
   L-Serine => 2-aminoprop-2-enoate + H2O + H+  (cytosol)
   Genes: k141_25_101

7. APDH
   2-aminoprop-2-enoate + H2O + H+ => Ammonium + Pyruvate  (cytosol)

8. L-serine ammonia-lyase (SER_AL), EC 4.3.1.15, 4.3.1.17, 4.3.1.19
   L-Serine => H+ + Ammonia + Pyruvate  (cytosol)
   Genes: k141_43_26